One subsystem of SRR9220527.asm1 (Gibbons-Lab/2021_microbiome_course_data), a genome-scale metabolic model of an organism or community that the file does not name: 6 reactions and 7 genes.
The model file names no subsystems; reactions are grouped by the subsystem or pathway that their identifiers have in BiGG, VMH, KEGG or MetaCyc, so a group may be only a fragment of its pathway.

reaction | equation | compartment | EC | gene rule | PMID
Salicin 6-phosphate glucohydrolase | H2O + Salicin 6-phosphate <-> 2-(Hydroxymethyl)phenol + Beta D glucose 6 phosphate | cytosol | - | k141_0_11 | -
Acetolactate synthase | H+ + Pyruvate + Thiamine diphosphate -> CO2 + Hydroxy ethyl Thiamin diphosphate | cytosol | 2.2.1.6 | k141_43_47 and k141_43_48 | -
Glyceraldehyde-3-phosphate dehydrogenase | Glyceraldehyde 3-phosphate + NAD+ + Phosphate -> 3-Phospho-D-glyceroyl phosphate + NADH + H+ | cytosol | - | k141_19_62 | -
Phosphofructokinase (s7p) | ATP + Sedoheptulose 7-phosphate -> ADP + Sedoheptulose 1,7-bisphosphate + H+ | cytosol | - | k141_33_190 | -
Pyruvate:menaquinone oxidoreductase | H2O + Menaquinone 7 + Pyruvate -> Acetate + CO2 + Menaquinol 7 | cytosol | - | k141_22_161 | -
Acetyl-CoA synthetase | Acetate + ATP + CoA -> Acetyl-CoA + AMP + Diphosphate | cytosol | - | k141_15_186 | -

Subsystem: Energy Production and Conversion